One subsystem of Path2Models BMID000000142384, a genome-scale metabolic model of Eubacterium rectale DSM 17629: 16 reactions and 12 genes.
The model assigns no subsystems; reactions are grouped by the KEGG pathway of their KEGG reaction, so a group may be only a fragment of its pathway. Arrows are two-way because the pipeline did not curate directions.

- CoA + acetoacetyl-CoA(4-) <=> 2 acetyl-CoA(4-) in the intracellular. Acetyl-CoA:acetyl-CoA C-acetyltransferase (EC 2.3.1.16, 2.3.1.9), encoded by EUR_03510.
- H(+) + pyruvate + D-glyceraldehyde 3-phosphate <=> CO(2) + 1-deoxy-D-xylulose 5-phosphate(2-) in the intracellular. 1-Deoxy-D-xylulose-5-phosphate pyruvate-lyase (carboxylating) (EC 2.2.1.7), encoded by EUR_13030 or EUR_17800.
- H(+) + NADPH + 1-deoxy-D-xylulose 5-phosphate(2-) <=> 2-C-methyl-D-erythritol 4-phosphate(2-) + NADP(+) in the intracellular. 1-Deoxy-D-xylulose-5-phosphate isomeroreductase (EC 1.1.1.267), encoded by EUR_13510.
- H(+) + diphosphate(3-) + 4-CDP-2-C-methyl-D-erythritol(2-) <=> H(+) + 2-C-methyl-D-erythritol 4-phosphate(2-) + CTP(3-) in the intracellular. CTP: 2-C-Methyl-D-erythritol 4-phosphate cytidylyltransferase (EC 2.7.7.60), encoded by EUR_03730.
- Dimethylallyl diphosphate + H2O + NADP(+) <=> H(+) + NADPH + 1-hydroxy-2-methyl-2-(E)-butenyl 4-diphosphate in the intracellular. dimethyallyl diphosphate:NADP+ oxidoreductase (EC 1.17.1.2), encoded by EUR_12130.
- H(+) + 2-C-methyl-D-erythritol 2,4-cyclic diphosphate(2-) + 2 reduced ferredoxin <=> 2 oxidized ferredoxin + H2O + 1-hydroxy-2-methyl-2-(E)-butenyl 4-diphosphate in the intracellular. (E)-4-hydroxy-3-methylbut-2-en-1-yl-diphosphate:oxidized ferredoxin oxidoreductase (hydrating) (EC 1.17.7.1), encoded by EUR_13490.
- Dimethylallyl diphosphate + H2O + NAD(+) <=> H(+) + NADH(2-) + 1-hydroxy-2-methyl-2-(E)-butenyl 4-diphosphate in the intracellular. R08210 (EC 1.17.1.2), encoded by EUR_12130.
- H2O + NADP(+) + Isopentenyl diphosphate <=> H(+) + NADPH + 1-hydroxy-2-methyl-2-(E)-butenyl 4-diphosphate in the intracellular. isopentenyl-diphosphate:NAD(P)+ oxidoreductase (EC 1.17.1.2), encoded by EUR_12130.
- H2O + NAD(+) + Isopentenyl diphosphate <=> H(+) + NADH(2-) + 1-hydroxy-2-methyl-2-(E)-butenyl 4-diphosphate in the intracellular. isopentenyl-diphosphate:NAD+ oxidoreductase (EC 1.17.1.2), encoded by EUR_12130.
- H(+) + 4-CDP-2-C-methyl-D-erythritol 2-phosphate + ADP <=> 4-CDP-2-C-methyl-D-erythritol(2-) + ATP in the intracellular. ATP:4-(Cytidine 5'-diphospho)-2-C-methyl-D-erythritol 2-phosphotransferase (EC 2.7.1.148), encoded by EUR_20280.
- 4-CDP-2-C-methyl-D-erythritol 2-phosphate <=> 2-C-methyl-D-erythritol 2,4-cyclic diphosphate(2-) + CMP in the intracellular. 2-Phospho-4-(cytidine 5'-diphospho)-2-C-methyl-D-erythritol CMP-lyase (cyclizing) (EC 4.6.1.12), encoded by EUR_10140.
- Dimethylallyl diphosphate + Isopentenyl diphosphate <=> Geranyl diphosphate + diphosphate(3-) in the intracellular. GPPSYN-RXN (EC 2.5.1.1, 2.5.1.10, 2.5.1.29), encoded by EUR_17810.
- Geranyl diphosphate + Isopentenyl diphosphate <=> diphosphate(3-) + Farnesyl diphosphate in the intracellular. Geranyl-diphosphate:isopentenyl-diphosphate geranyltrans-transferase (EC 2.5.1.1, 2.5.1.10, 2.5.1.29), encoded by EUR_17810.
- Farnesyl diphosphate + 8 Isopentenyl diphosphate <=> 8 diphosphate(3-) + Undecaprenyl diphosphate in the intracellular. (2E,6E)-farnesyl-diphosphate:isopentenyl-diphosphate cistransferase (adding 8 isopentenyl units) (EC 2.5.1.31), encoded by EUR_13530.
- Farnesyl diphosphate + Isopentenyl diphosphate <=> diphosphate(3-) + Geranylgeranyl diphosphate in the intracellular. trans,trans-Farnesyl-diphosphate:isopentenyl-diphosphate farnesyltranstransferase (EC 2.5.1.29), encoded by EUR_17810.
- Farnesyl diphosphate + 4 Isopentenyl diphosphate <=> 4 diphosphate(3-) + all-trans-Heptaprenyl diphosphate in the intracellular. (2E,6E)-farnesyl-diphosphate:isopentenyl-diphosphate farnesyltranstransferase (adding 4 isopentenyl units) (EC 2.5.1.30), encoded by EUR_12300.

Genes: EUR_03510, EUR_13030, EUR_17800, EUR_13510, EUR_03730, EUR_20280, EUR_10140, EUR_13490, EUR_12130, EUR_17810, EUR_13530, EUR_12300

Subsystem: Terpenoid backbone biosynthesis